SRR9220697.asm1 (Gibbons-Lab/2021_microbiome_course_data): Vitamins and Cofactor Biosynthesis
Organism: an organism or community that the file does not name
5 reactions and 2 genes.
The model file names no subsystems; reactions are grouped by the subsystem or pathway that their identifiers have in BiGG, VMH, KEGG or MetaCyc, so a group may be only a fragment of its pathway.

reaction | equation | compartment | EC | gene rule | PMID
Hydroxymethylpyrimidine kinase (CTP) | 4-Amino-5-hydroxymethyl-2-methylpyrimidine + CTP → 4-Amino-2-methyl-5-phosphomethylpyrimidine + CDP + H+ | cytosol | - | k141_11_52 | -
Hydroxymethylpyrimidine kinase (UTP) | 4-Amino-5-hydroxymethyl-2-methylpyrimidine + UTP → 4-Amino-2-methyl-5-phosphomethylpyrimidine + H+ + UDP | cytosol | - | k141_11_52 | -
Hydroxymethylpyrimidine kinase (GTP) | 4-Amino-5-hydroxymethyl-2-methylpyrimidine + GTP → 4-Amino-2-methyl-5-phosphomethylpyrimidine + GDP + H+ | cytosol | - | k141_11_52 | -
Phosphopantothenate-cysteine ligase | D-4'-Phosphopantothenate + CTP + L-Cysteine → N-((R)-4-Phosphopantothenoyl)-L-cysteine + CDP + H+ + Phosphate | cytosol | 6.3.2.5 | k141_49_19 | -
5,10-methylenetetrahydrofolate reductase (FADH2) | Flavin adenine dinucleotide reduced + H+ + 5,10-Methylenetetrahydrofolate → 5-Methyltetrahydrofolate + Flavin adenine dinucleotide oxidized | cytosol | 1.7.99.5 | - | -

Genes: k141_11_52, k141_49_19